Path2Models BMID000000142053: Ether lipid metabolism
Organism: Edwardsiella tarda (strain FL6-60)
4 reactions and 1 gene.
The model assigns no subsystems; reactions are grouped by the KEGG pathway of their KEGG reaction, so a group may be only a fragment of its pathway. Arrows are two-way because the pipeline did not curate directions.

1. Plasmanylcholine 2-acylhydrolase (MNXR47457_i), EC 3.1.1.4
   1-alkyl-sn-glycero-3-phosphocholine + fatty acid anion <=> 2-acyl-1-alkyl-sn-glycero-3-phosphocholine + H2O  (intracellular)
   Genes: ETAF_0102

2. Acyl-CoA:1-alkyl-sn-glycero-3-phosphocholine O-acyltransferase (MNXR7814_i), EC 2.3.1.23, 2.3.1.63
   1-alkyl-sn-glycero-3-phosphocholine + acyl-CoA <=> CoA + 2-acyl-1-alkyl-sn-glycero-3-phosphocholine  (intracellular)
   Genes: ETAF_0102

3. Plasmenylethanolamine 2-acylhydrolase (MNXR36416_i), EC 3.1.1.4
   1-(alk-1-enyl)-sn-glycero-3-phosphoethanolamine + fatty acid anion <=> 1-(alk-1-enyl)-2-acyl-sn-glycero-3-phosphoethanolamine + H2O  (intracellular)
   Genes: ETAF_0102

4. Acyl-CoA:1-alkenylglycerophosphoethanolamine O-acyltransferase (MNXR26371_i), EC 2.3.1.121
   CoA + 1-(alk-1-enyl)-2-acyl-sn-glycero-3-phosphoethanolamine <=> acyl-CoA + 1-(alk-1-enyl)-sn-glycero-3-phosphoethanolamine  (intracellular)
   Genes: ETAF_0102